Pathway: Fatty acid biosynthesis - Escherichia coli O7:K1 CE10
KEGG pathway eoc00061
Organism: Escherichia coli O7:K1 CE10 (Prokaryotes > Bacteria > Enterobacteria > Escherichia)
Genes are placed on KEGG's reference pathway by orthology. The organism may not use every step.
Class: Metabolism > Lipid metabolism

Fatty acid biosynthesis, elongation (module M00083, complete in this genome)
(1) Acetyl-[acyl-carrier protein] + Malonyl-[acyl-carrier protein] => Acetoacetyl-[acp]. Acetyl-[acyl-carrier protein] + Malonyl-[acyl-carrier protein] <=> Acetoacetyl-[acp] + CO2 + Acyl-carrier protein (R04355, EC 2.3.1.179, 2.3.1.41). Catalysed by 3-oxoacyl-[acyl-carrier-protein] synthase I: fabB (CE10_2708); 3-oxoacyl-[acyl-carrier-protein] synthase II: fabF (CE10_1175).
(2) Acetoacetyl-[acp] <=> (3R)-3-Hydroxybutanoyl-[acyl-carrier protein]. (3R)-3-Hydroxybutanoyl-[acyl-carrier protein] + NADP+ <=> Acetoacetyl-[acp] + NADPH + H+ (R04533, EC 1.1.1.100). Catalysed by 3-oxoacyl-[acyl-carrier protein] reductase: fabG (CE10_1173).
(3) (3R)-3-Hydroxybutanoyl-[acyl-carrier protein] <=> But-2-enoyl-[acyl-carrier protein]. (3R)-3-Hydroxybutanoyl-[acyl-carrier protein] <=> But-2-enoyl-[acyl-carrier protein] + H2O (R04428, EC 4.2.1.59). Catalysed by 3-hydroxyacyl-[acyl-carrier protein] dehydratase / trans-2-decenoyl-[acyl-carrier protein] isomerase: fabA (CE10_0981); 3-hydroxyacyl-[acyl-carrier-protein] dehydratase: fabZ (CE10_0182).
(4) But-2-enoyl-[acyl-carrier protein] <=> Butyryl-[acp]. Butyryl-[acp] + NAD+ <=> But-2-enoyl-[acyl-carrier protein] + NADH + H+ (R04429, EC 1.3.1.9). Catalysed by enoyl-[acyl-carrier protein] reductase I: fabI (CE10_1532). Alternatively: Butyryl-[acp] + NADP+ <=> But-2-enoyl-[acyl-carrier protein] + NADPH + H+ (R04430, EC 1.3.1.10). Catalysed by enoyl-[acyl-carrier protein] reductase I: fabI.
(5) Butyryl-[acp] + Malonyl-[acyl-carrier protein] => 3-Oxohexanoyl-[acp]. Butyryl-[acp] + Malonyl-[acyl-carrier protein] <=> 3-Oxohexanoyl-[acp] + CO2 + Acyl-carrier protein (R04952, EC 2.3.1.179, 2.3.1.41). Catalysed by 3-oxoacyl-[acyl-carrier-protein] synthase I: fabB; 3-oxoacyl-[acyl-carrier-protein] synthase II: fabF.
(6) 3-Oxohexanoyl-[acp] <=> (3R)-3-Hydroxyhexanoyl-[acyl-carrier protein]. (3R)-3-Hydroxyhexanoyl-[acyl-carrier protein] + NADP+ <=> 3-Oxohexanoyl-[acp] + NADPH + H+ (R04953, EC 1.1.1.100). Catalysed by 3-oxoacyl-[acyl-carrier protein] reductase: fabG.
(7) (3R)-3-Hydroxyhexanoyl-[acyl-carrier protein] <=> trans-Hex-2-enoyl-[acp]. (3R)-3-Hydroxyhexanoyl-[acyl-carrier protein] <=> trans-Hex-2-enoyl-[acp] + H2O (R04954, EC 4.2.1.59). Catalysed by 3-hydroxyacyl-[acyl-carrier protein] dehydratase / trans-2-decenoyl-[acyl-carrier protein] isomerase: fabA; 3-hydroxyacyl-[acyl-carrier-protein] dehydratase: fabZ.
(8) trans-Hex-2-enoyl-[acp] <=> Hexanoyl-[acp]. Hexanoyl-[acp] + NAD+ <=> trans-Hex-2-enoyl-[acp] + NADH + H+ (R04955, EC 1.3.1.9). Catalysed by enoyl-[acyl-carrier protein] reductase I: fabI. Alternatively: Hexanoyl-[acp] + NADP+ <=> trans-Hex-2-enoyl-[acp] + NADPH + H+ (R04956, EC 1.3.1.10). Catalysed by enoyl-[acyl-carrier protein] reductase I: fabI.
(9) Hexanoyl-[acp] + Malonyl-[acyl-carrier protein] => 3-Oxooctanoyl-[acp]. Hexanoyl-[acp] + Malonyl-[acyl-carrier protein] <=> 3-Oxooctanoyl-[acp] + CO2 + Acyl-carrier protein (R04957, EC 2.3.1.179, 2.3.1.41). Catalysed by 3-oxoacyl-[acyl-carrier-protein] synthase I: fabB; 3-oxoacyl-[acyl-carrier-protein] synthase II: fabF.
(10) 3-Oxooctanoyl-[acp] <=> (3R)-3-Hydroxyoctanoyl-[acyl-carrier protein]. (3R)-3-Hydroxyoctanoyl-[acyl-carrier protein] + NADP+ <=> 3-Oxooctanoyl-[acp] + NADPH + H+ (R04536, EC 1.1.1.100). Catalysed by 3-oxoacyl-[acyl-carrier protein] reductase: fabG.
(11) (3R)-3-Hydroxyoctanoyl-[acyl-carrier protein] <=> trans-Oct-2-enoyl-[acp]. (3R)-3-Hydroxyoctanoyl-[acyl-carrier protein] <=> trans-Oct-2-enoyl-[acp] + H2O (R04537, EC 4.2.1.59). Catalysed by 3-hydroxyacyl-[acyl-carrier protein] dehydratase / trans-2-decenoyl-[acyl-carrier protein] isomerase: fabA; 3-hydroxyacyl-[acyl-carrier-protein] dehydratase: fabZ.
(12) trans-Oct-2-enoyl-[acp] <=> Octanoyl-[acp]. Octanoyl-[acp] + NAD+ <=> trans-Oct-2-enoyl-[acp] + NADH + H+ (R04958, EC 1.3.1.9). Catalysed by enoyl-[acyl-carrier protein] reductase I: fabI. Alternatively: Octanoyl-[acp] + NADP+ <=> trans-Oct-2-enoyl-[acp] + NADPH + H+ (R04959, EC 1.3.1.10). Catalysed by enoyl-[acyl-carrier protein] reductase I: fabI.
(13) Octanoyl-[acp] + Malonyl-[acyl-carrier protein] => 3-Oxodecanoyl-[acp]. Octanoyl-[acp] + Malonyl-[acyl-carrier protein] <=> 3-Oxodecanoyl-[acp] + CO2 + Acyl-carrier protein (R04960, EC 2.3.1.179, 2.3.1.41). Catalysed by 3-oxoacyl-[acyl-carrier-protein] synthase I: fabB; 3-oxoacyl-[acyl-carrier-protein] synthase II: fabF.
(14) 3-Oxodecanoyl-[acp] <=> (3R)-3-Hydroxydecanoyl-[acyl-carrier protein]. (3R)-3-Hydroxydecanoyl-[acyl-carrier protein] + NADP+ <=> 3-Oxodecanoyl-[acp] + NADPH (R04534, EC 1.1.1.100). Catalysed by 3-oxoacyl-[acyl-carrier protein] reductase: fabG.
(15) (3R)-3-Hydroxydecanoyl-[acyl-carrier protein] <=> trans-Dec-2-enoyl-[acp]. (3R)-3-Hydroxydecanoyl-[acyl-carrier protein] <=> trans-Dec-2-enoyl-[acp] + H2O (R04535, EC 4.2.1.59). Catalysed by 3-hydroxyacyl-[acyl-carrier protein] dehydratase / trans-2-decenoyl-[acyl-carrier protein] isomerase: fabA; 3-hydroxyacyl-[acyl-carrier-protein] dehydratase: fabZ.
(16) trans-Dec-2-enoyl-[acp] <=> Decanoyl-[acp]. Decanoyl-[acp] + NAD+ <=> trans-Dec-2-enoyl-[acp] + NADH + H+ (R04961, EC 1.3.1.9). Catalysed by enoyl-[acyl-carrier protein] reductase I: fabI. Alternatively: Decanoyl-[acp] + NADP+ <=> trans-Dec-2-enoyl-[acp] + NADPH + H+ (R04962, EC 1.3.1.10). Catalysed by enoyl-[acyl-carrier protein] reductase I: fabI.
(17) Decanoyl-[acp] + Malonyl-[acyl-carrier protein] => 3-Oxododecanoyl-[acp]. Decanoyl-[acp] + Malonyl-[acyl-carrier protein] <=> 3-Oxododecanoyl-[acp] + CO2 + Acyl-carrier protein (R04963, EC 2.3.1.179, 2.3.1.41). Catalysed by 3-oxoacyl-[acyl-carrier-protein] synthase I: fabB; 3-oxoacyl-[acyl-carrier-protein] synthase II: fabF.
(18) 3-Oxododecanoyl-[acp] <=> (3R)-3-Hydroxydodecanoyl-[acyl-carrier protein]. (3R)-3-Hydroxydodecanoyl-[acyl-carrier protein] + NADP+ <=> 3-Oxododecanoyl-[acp] + NADPH + H+ (R04964, EC 1.1.1.100). Catalysed by 3-oxoacyl-[acyl-carrier protein] reductase: fabG.
(19) (3R)-3-Hydroxydodecanoyl-[acyl-carrier protein] <=> trans-Dodec-2-enoyl-[acp]. (3R)-3-Hydroxydodecanoyl-[acyl-carrier protein] <=> trans-Dodec-2-enoyl-[acp] + H2O (R04965, EC 4.2.1.59). Catalysed by 3-hydroxyacyl-[acyl-carrier protein] dehydratase / trans-2-decenoyl-[acyl-carrier protein] isomerase: fabA; 3-hydroxyacyl-[acyl-carrier-protein] dehydratase: fabZ.
(20) trans-Dodec-2-enoyl-[acp] <=> Dodecanoyl-[acyl-carrier protein]. Dodecanoyl-[acyl-carrier protein] + NAD+ <=> trans-Dodec-2-enoyl-[acp] + NADH + H+ (R04724, EC 1.3.1.9). Catalysed by enoyl-[acyl-carrier protein] reductase I: fabI. Alternatively: Dodecanoyl-[acyl-carrier protein] + NADP+ <=> trans-Dodec-2-enoyl-[acp] + NADPH + H+ (R04725, EC 1.3.1.10). Catalysed by enoyl-[acyl-carrier protein] reductase I: fabI.
(21) Dodecanoyl-[acyl-carrier protein] + Malonyl-[acyl-carrier protein] => 3-Oxotetradecanoyl-[acp]. Dodecanoyl-[acyl-carrier protein] + Malonyl-[acyl-carrier protein] <=> 3-Oxotetradecanoyl-[acp] + CO2 + Acyl-carrier protein (R04726, EC 2.3.1.179, 2.3.1.41). Catalysed by 3-oxoacyl-[acyl-carrier-protein] synthase I: fabB; 3-oxoacyl-[acyl-carrier-protein] synthase II: fabF.
(22) 3-Oxotetradecanoyl-[acp] <=> (3R)-3-Hydroxytetradecanoyl-[acyl-carrier protein]. (3R)-3-Hydroxytetradecanoyl-[acyl-carrier protein] + NADP+ <=> 3-Oxotetradecanoyl-[acp] + NADPH + H+ (R04566, EC 1.1.1.100). Catalysed by 3-oxoacyl-[acyl-carrier protein] reductase: fabG.
(23) (3R)-3-Hydroxytetradecanoyl-[acyl-carrier protein] <=> trans-Tetradec-2-enoyl-[acp]. (3R)-3-Hydroxytetradecanoyl-[acyl-carrier protein] <=> trans-Tetradec-2-enoyl-[acp] + H2O (R04568, EC 4.2.1.59). Catalysed by 3-hydroxyacyl-[acyl-carrier protein] dehydratase / trans-2-decenoyl-[acyl-carrier protein] isomerase: fabA; 3-hydroxyacyl-[acyl-carrier-protein] dehydratase: fabZ.
(24) trans-Tetradec-2-enoyl-[acp] <=> Tetradecanoyl-[acp]. Tetradecanoyl-[acp] + NAD+ <=> trans-Tetradec-2-enoyl-[acp] + NADH + H+ (R04966, EC 1.3.1.9). Catalysed by enoyl-[acyl-carrier protein] reductase I: fabI. Alternatively: Tetradecanoyl-[acp] + NADP+ <=> trans-Tetradec-2-enoyl-[acp] + NADPH + H+ (R04967, EC 1.3.1.10). Catalysed by enoyl-[acyl-carrier protein] reductase I: fabI.
(25) Tetradecanoyl-[acp] + Malonyl-[acyl-carrier protein] => 3-Oxohexadecanoyl-[acp]. Tetradecanoyl-[acp] + Malonyl-[acyl-carrier protein] <=> 3-Oxohexadecanoyl-[acp] + CO2 + Acyl-carrier protein (R04968, EC 2.3.1.179, 2.3.1.41). Catalysed by 3-oxoacyl-[acyl-carrier-protein] synthase I: fabB; 3-oxoacyl-[acyl-carrier-protein] synthase II: fabF.
(26) 3-Oxohexadecanoyl-[acp] <=> (3R)-3-Hydroxypalmitoyl-[acyl-carrier protein]. (3R)-3-Hydroxypalmitoyl-[acyl-carrier protein] + NADP+ <=> 3-Oxohexadecanoyl-[acp] + NADPH + H+ (R04543, EC 1.1.1.100). Catalysed by 3-oxoacyl-[acyl-carrier protein] reductase: fabG.
(27) (3R)-3-Hydroxypalmitoyl-[acyl-carrier protein] <=> trans-Hexadec-2-enoyl-[acp]. (3R)-3-Hydroxypalmitoyl-[acyl-carrier protein] <=> trans-Hexadec-2-enoyl-[acp] + H2O (R04544, EC 4.2.1.59). Catalysed by 3-hydroxyacyl-[acyl-carrier protein] dehydratase / trans-2-decenoyl-[acyl-carrier protein] isomerase: fabA; 3-hydroxyacyl-[acyl-carrier-protein] dehydratase: fabZ.
(28) trans-Hexadec-2-enoyl-[acp] <=> Hexadecanoyl-[acp]. Hexadecanoyl-[acp] + NAD+ <=> trans-Hexadec-2-enoyl-[acp] + NADH + H+ (R04969, EC 1.3.1.9). Catalysed by enoyl-[acyl-carrier protein] reductase I: fabI. Alternatively: Hexadecanoyl-[acp] + NADP+ <=> trans-Hexadec-2-enoyl-[acp] + NADPH + H+ (R04970, EC 1.3.1.10). Catalysed by enoyl-[acyl-carrier protein] reductase I: fabI.

Fatty acid biosynthesis, initiation (module M00082, complete in this genome)
(1) Acetyl-CoA <=> Malonyl-CoA. ATP + Acetyl-CoA + HCO3- <=> ADP + Orthophosphate + Malonyl-CoA (R00742, EC 6.4.1.2). Catalysed by acetyl-CoA carboxylase, biotin carboxylase subunit: accC (CE10_3783); acetyl-CoA carboxylase carboxyl transferase subunit alpha: accA (CE10_0187); acetyl-CoA carboxylase carboxyl transferase subunit beta: accD (CE10_2701); acetyl-CoA carboxylase biotin carboxyl carrier protein: accB (CE10_3782).
(2) Malonyl-CoA => Malonyl-[acyl-carrier protein]. Malonyl-CoA + Acyl-carrier protein <=> CoA + Malonyl-[acyl-carrier protein] (R01626, EC 2.3.1.39). Catalysed by [acyl-carrier-protein] S-malonyltransferase: fabD (CE10_1172).
(3) From the substrate of step 1: Acetyl-CoA => Acetyl-[acyl-carrier protein]. Reaction R01624. No gene is listed for this step.
(4) Acetyl-[acyl-carrier protein] + Malonyl-[acyl-carrier protein] => Acetoacetyl-[acp]. Reaction R04355 (fabB, fabF), as in step 1 of module M00083.
Alternative to steps 3-4: Acetyl-CoA + Malonyl-[acyl-carrier protein] => Acetoacetyl-[acp]. Acetyl-CoA + Malonyl-[acyl-carrier protein] <=> Acetoacetyl-[acp] + CoA + CO2 (R10707, EC 2.3.1.180). Catalysed by 3-oxoacyl-[acyl-carrier-protein] synthase III: fabH (CE10_1171).

Further reactions
Hexadecanoic acid => Palmitoyl-CoA. ATP + Hexadecanoic acid + CoA <=> AMP + Palmitoyl-CoA + Diphosphate (R01280, EC 6.2.1.3). Catalysed by long-chain-fatty-acid---CoA ligase: fadD (CE10_2087).
Acyl-[acyl-carrier protein] + Malonyl-[acyl-carrier protein] => 3-Oxoacyl-[acyl-carrier protein]. Acyl-[acyl-carrier protein] + Malonyl-[acyl-carrier protein] <=> 3-Oxoacyl-[acyl-carrier protein] + CO2 + Acyl-carrier protein (R02768, EC 2.3.1.179, 2.3.1.41). Catalysed by 3-oxoacyl-[acyl-carrier-protein] synthase I: fabB; 3-oxoacyl-[acyl-carrier-protein] synthase II: fabF.
3-Oxoacyl-[acyl-carrier protein] <=> (3R)-3-Hydroxyacyl-[acyl-carrier protein]. (3R)-3-Hydroxyacyl-[acyl-carrier protein] + NADP+ <=> 3-Oxoacyl-[acyl-carrier protein] + NADPH + H+ (R02767, EC 1.1.1.100). Catalysed by 3-oxoacyl-[acyl-carrier protein] reductase: fabG.
(3R)-3-Hydroxyacyl-[acyl-carrier protein] <=> trans-2,3-Dehydroacyl-[acyl-carrier protein]. (3R)-3-Hydroxyacyl-[acyl-carrier protein] <=> trans-2,3-Dehydroacyl-[acyl-carrier protein] + H2O (R10208, EC 4.2.1.59). Catalysed by 3-hydroxyacyl-[acyl-carrier protein] dehydratase / trans-2-decenoyl-[acyl-carrier protein] isomerase: fabA; 3-hydroxyacyl-[acyl-carrier-protein] dehydratase: fabZ.
trans-2,3-Dehydroacyl-[acyl-carrier protein] <=> Acyl-[acyl-carrier protein]. Acyl-[acyl-carrier protein] + NAD+ <=> trans-2,3-Dehydroacyl-[acyl-carrier protein] + NADH + H+ (R01403, EC 1.3.1.9). Catalysed by enoyl-[acyl-carrier protein] reductase I: fabI.
trans-2,3-Dehydroacyl-[acyl-carrier protein] <=> Acyl-[acyl-carrier protein]. Acyl-[acyl-carrier protein] + NADP+ <=> trans-2,3-Dehydroacyl-[acyl-carrier protein] + NADPH + H+ (R01404, EC 1.3.1.10). Catalysed by enoyl-[acyl-carrier protein] reductase I: fabI.
Hexadecanoyl-[acp] + Malonyl-[acyl-carrier protein] => 3-Oxostearoyl-[acp]. Hexadecanoyl-[acp] + Malonyl-[acyl-carrier protein] <=> 3-Oxostearoyl-[acp] + Acyl-carrier protein + CO2 (R07762, EC 2.3.1.179, 2.3.1.41). Catalysed by 3-oxoacyl-[acyl-carrier-protein] synthase I: fabB; 3-oxoacyl-[acyl-carrier-protein] synthase II: fabF.
3-Oxostearoyl-[acp] <=> (3R)-3-Hydroxyoctadecanoyl-[acyl-carrier protein]. 3-Oxostearoyl-[acp] + NADPH + H+ <=> (3R)-3-Hydroxyoctadecanoyl-[acyl-carrier protein] + NADP+ (R07763, EC 1.1.1.100). Catalysed by 3-oxoacyl-[acyl-carrier protein] reductase: fabG.
(3R)-3-Hydroxyoctadecanoyl-[acyl-carrier protein] <=> (2E)-Octadecenoyl-[acp]. (3R)-3-Hydroxyoctadecanoyl-[acyl-carrier protein] <=> (2E)-Octadecenoyl-[acp] + H2O (R07764, EC 2.3.1.-, 4.2.1.-). Catalysed by 3-hydroxyacyl-[acyl-carrier-protein] dehydratase: fabZ.
(2E)-Octadecenoyl-[acp] <=> Octadecanoyl-[acyl-carrier protein]. (2E)-Octadecenoyl-[acp] + NADH + H+ <=> Octadecanoyl-[acyl-carrier protein] + NAD+ (R07765, EC 1.3.1.9). Catalysed by enoyl-[acyl-carrier protein] reductase I: fabI.
trans-Dec-2-enoyl-[acp] <=> cis-Dec-3-enoyl-[acp] (R07639, EC 5.3.3.14). Catalysed by 3-hydroxyacyl-[acyl-carrier protein] dehydratase / trans-2-decenoyl-[acyl-carrier protein] isomerase: fabA.
Long-chain fatty acid => Long-chain acyl-CoA. ATP + Long-chain fatty acid + CoA <=> AMP + Diphosphate + Long-chain acyl-CoA (R00390, EC 6.2.1.3). Catalysed by long-chain-fatty-acid---CoA ligase: fadD.

Other genes on the map
acpP (CE10_1174): acyl carrier protein (ACP) [K02078]
CE10_3510: putative acyl carrier protein [K02078]

Modules complete in this genome
beta-Oxidation, acyl-CoA synthesis (M00086)
Fatty acid biosynthesis, initiation (M00082)
Fatty acid biosynthesis, elongation (M00083)
